# Biosynthesis of cofactors - Burkholderia cenocepacia J2315 (part 2 of 2)
KEGG pathway bcj01240
Organism: Burkholderia cenocepacia J2315 (Prokaryotes > Bacteria > Betaproteobacteria > Burkholderia)
Projected from a reference pathway through KEGG orthologs, so not all of it need apply to this organism.

[Cobalamin biosynthesis, anaerobic, uroporphyrinogen III => sirohydrochlorin => cobyrinate a,c-diamide (module M00924, partly present)]
3) Sirohydrochlorin => Cobalt-sirohydrochlorin. Sirohydrochlorin + Cobalt ion <=> Cobalt-sirohydrochlorin + 2 H+ (R05807, EC 4.99.1.3). Catalysed by sirohydrochlorin cobaltochelatase: BCAL2679.
4) Cobalt-sirohydrochlorin => Cobalt-factor III. Cobalt-sirohydrochlorin + S-Adenosyl-L-methionine <=> Cobalt-factor III + S-Adenosyl-L-homocysteine (R05808, EC 2.1.1.151). Catalysed by precorrin-2/cobalt-factor-2 C20-methyltransferase: cobI (BCAL1724).
5) Cobalt-factor III => Cobalt-precorrin 4. S-Adenosyl-L-methionine + Cobalt-factor III + Reduced acceptor <=> S-Adenosyl-L-homocysteine + Cobalt-precorrin 4 + Acceptor (R11580, EC 2.1.1.272). Catalysed by cobalt-precorrin 5A hydrolase / cobalt-factor III methyltransferase / precorrin-3B C17-methyltransferase: cobJ (BCAL1723).
6) Cobalt-precorrin 4 => Cobalt-precorrin 5A. Cobalt-precorrin 4 + S-Adenosyl-L-methionine <=> Cobalt-precorrin 5A + S-Adenosyl-L-homocysteine (R05810, EC 2.1.1.271). Catalysed by precorrin-4/cobalt-precorrin-4 C11-methyltransferase: cobM (BCAL1730).
7) Cobalt-precorrin 5A => Cobalt-precorrin 5B. Cobalt-precorrin 5A + H2O <=> Cobalt-precorrin 5B + Acetaldehyde (R07772, EC 3.7.1.12). Catalysed by cobalt-precorrin 5A hydrolase: BCAL1707; cobalt-precorrin 5A hydrolase / cobalt-factor III methyltransferase / precorrin-3B C17-methyltransferase: cobJ.
8) Cobalt-precorrin 5B => Cobalt-precorrin 6. Cobalt-precorrin 5B + S-Adenosyl-L-methionine <=> Cobalt-precorrin 6 + S-Adenosyl-L-homocysteine (R07773, EC 2.1.1.195). Catalysed by cobalt-precorrin-5B (C1)-methyltransferase: BCAL1728.
9) Cobalt-precorrin 6 => Cobalt-dihydro-precorrin 6. Cobalt-precorrin 6 + NADH + H+ <=> Cobalt-dihydro-precorrin 6 + NAD+ (R05812, EC 1.3.1.106). Catalysed by precorrin-6A/cobalt-precorrin-6A reductase: cobK (BCAL1729).
10) Cobalt-dihydro-precorrin 6 => Cobalt-precorrin 7. Cobalt-dihydro-precorrin 6 + S-Adenosyl-L-methionine <=> Cobalt-precorrin 7 + S-Adenosyl-L-homocysteine + CO2 (R07774, EC 2.1.1.196). Catalysed by precorrin-6B C5,15-methyltransferase / cobalt-precorrin-6B C5,C15-methyltransferase: cobL (BCAL1727).
11) Cobalt-precorrin 7 => Cobalt-precorrin 8. Cobalt-precorrin 7 + S-Adenosyl-L-methionine <=> Cobalt-precorrin 8 + S-Adenosyl-L-homocysteine (R07775, EC 2.1.1.289). Catalysed by precorrin-6B C5,15-methyltransferase / cobalt-precorrin-6B C5,C15-methyltransferase: cobL.
12) Cobalt-precorrin 8 <=> Cobyrinate (R05814, EC 5.4.99.60). Catalysed by precorrin-8X/cobalt-precorrin-8 methylmutase: cobH (BCAL1725).
13) Cobyrinate => Cob(II)yrinate a,c diamide. Cobyrinate + 2 L-Glutamine + 2 ATP + 2 H2O <=> Cob(II)yrinate a,c diamide + 2 L-Glutamate + 2 ADP + 2 Orthophosphate (R05815, EC 6.3.5.11). Catalysed by cobyrinic acid a,c-diamide synthase: cobB (BCAL1705).

[Cobalamin biosynthesis, aerobic, uroporphyrinogen III => precorrin 2 => cobyrinate a,c-diamide (module M00925, partly present)]
1) Uroporphyrinogen III => Precorrin 2. Reaction R03194 (cobA, BCAL2680, BCAM1687, BCAL2629), as in step 1 of module M00924.
2) Precorrin 2 => Precorrin 3A. S-Adenosyl-L-methionine + Precorrin 2 <=> S-Adenosyl-L-homocysteine + Precorrin 3A + H+ (R03948, EC 2.1.1.130). Catalysed by precorrin-2/cobalt-factor-2 C20-methyltransferase: cobI.
3) Precorrin 3A => Precorrin 3B. Precorrin 3A + Oxygen + NADH + H+ <=> Precorrin 3B + NAD+ + H2O (R05217, EC 1.14.13.83). Catalysed by precorrin-3B synthase: BCAL1726.
4) Precorrin 3B => Precorrin 4. S-Adenosyl-L-methionine + Precorrin 3B <=> S-Adenosyl-L-homocysteine + Precorrin 4 (R05180, EC 2.1.1.131). Catalysed by cobalt-precorrin 5A hydrolase / cobalt-factor III methyltransferase / precorrin-3B C17-methyltransferase: cobJ.
5) Precorrin 4 => Precorrin 5. S-Adenosyl-L-methionine + Precorrin 4 <=> S-Adenosyl-L-homocysteine + Precorrin 5 (R05181, EC 2.1.1.133). Catalysed by precorrin-4/cobalt-precorrin-4 C11-methyltransferase: cobM.
6) Precorrin 5 => Precorrin 6X. Reaction R05219. No gene is listed for this step.
7) Precorrin 6X => Precorrin 6Y. Precorrin 6Y + NADP+ <=> Precorrin 6X + NADPH + H+ (R05150, EC 1.3.1.54). Catalysed by precorrin-6A/cobalt-precorrin-6A reductase: cobK.
8) Precorrin 6Y => Precorrin 8X. 2 S-Adenosyl-L-methionine + Precorrin 6Y <=> 2 S-Adenosyl-L-homocysteine + Precorrin 8X + CO2 (R05149, EC 2.1.1.132). Catalysed by precorrin-6B C5,15-methyltransferase / cobalt-precorrin-6B C5,C15-methyltransferase: cobL.
9) Precorrin 8X <=> Hydrogenobyrinate (R05177, EC 5.4.99.61). Catalysed by precorrin-8X/cobalt-precorrin-8 methylmutase: cobH.
10) Hydrogenobyrinate => Hydrogenobyrinate a,c diamide. Hydrogenobyrinate + 2 L-Glutamine + 2 ATP + 2 H2O <=> Hydrogenobyrinate a,c diamide + 2 Orthophosphate + 2 L-Glutamate + 2 ADP (R05224, EC 6.3.5.9). Catalysed by cobyrinic acid a,c-diamide synthase: cobB.
11) Hydrogenobyrinate a,c diamide => Cob(II)yrinate a,c diamide. Hydrogenobyrinate a,c diamide + Cobalt ion + ATP + H2O <=> Cob(II)yrinate a,c diamide + Orthophosphate + ADP + H+ (R05227, EC 6.6.1.2). Catalysed by cobaltochelatase CobN: BCAL1711; cobaltochelatase CobS: cobS (BCAM1178); cobaltochelatase CobT: BCAM1179.

[NAD biosynthesis, tryptophan => quinolinate => NAD (module M00912, partly present)]
1) L-Tryptophan => L-Formylkynurenine. L-Tryptophan + Oxygen <=> L-Formylkynurenine (R00678, EC 1.13.11.11). Catalysed by tryptophan 2,3-dioxygenase: BCAL2792.
2) L-Formylkynurenine => L-Kynurenine. L-Formylkynurenine + H2O <=> Formate + L-Kynurenine (R01959, EC 3.5.1.9). Catalysed by arylformamidase: BCAL1752; arylformamidase: BCAL2790.
3) L-Kynurenine => 3-Hydroxy-L-kynurenine. Reaction R01960. No gene is listed for this step.
4) 3-Hydroxy-L-kynurenine => 3-Hydroxyanthranilate. 3-Hydroxy-L-kynurenine + H2O <=> 3-Hydroxyanthranilate + L-Alanine (R02668, EC 3.7.1.3). Catalysed by kynureninase: BCAL2791.
5) 3-Hydroxyanthranilate => 2-Amino-3-carboxymuconate semialdehyde. 3-Hydroxyanthranilate + Oxygen <=> 2-Amino-3-carboxymuconate semialdehyde (R02665, EC 1.13.11.6). Catalysed by 3-hydroxyanthranilate 3,4-dioxygenase: nbaC (BCAM2130).
6) 2-Amino-3-carboxymuconate semialdehyde => Quinolinate. Quinolinate + H2O <=> 2-Amino-3-carboxymuconate semialdehyde (R04293). Non-enzymatic.
7) Quinolinate => Nicotinate D-ribonucleotide. Reaction R03348 (nadC), as in step 3 of module M00115.
8) Nicotinate D-ribonucleotide => Deamino-NAD+. Reaction R03005 (BCAL2391), as in step 4 of module M00115.
9) Deamino-NAD+ => NAD+. Reaction R00189 (nadE), as in step 5 of module M00115. Alternatively: Reaction R00257 (BCAL2617), as in step 5 of module M00115.

[Pimeloyl-ACP biosynthesis, BioC-BioH pathway, malonyl-ACP => pimeloyl-ACP (module M00572, partly present)]
1) Malonyl-[acyl-carrier protein] => Malonyl-[acp] methyl ester. S-Adenosyl-L-methionine + Malonyl-[acyl-carrier protein] <=> S-Adenosyl-L-homocysteine + Malonyl-[acp] methyl ester (R09543, EC 2.1.1.197). Catalysed by malonyl-CoA O-methyltransferase: BCAL0747.
2) Malonyl-[acp] methyl ester => 3-Ketoglutaryl-[acp] methyl ester. Malonyl-[acp] methyl ester + Malonyl-[acyl-carrier protein] <=> 3-Ketoglutaryl-[acp] methyl ester + CO2 + Acyl-carrier protein (R10115, EC 2.3.1.179, 2.3.1.41). Catalysed by 3-oxoacyl-[acyl-carrier-protein] synthase I: BCAL0838; 3-oxoacyl-[acyl-carrier-protein] synthase II: fabF2 (BCAL0996), fabF1 (BCAL2874).
3) 3-Ketoglutaryl-[acp] methyl ester => 3-Hydroxyglutaryl-[acp] methyl ester. 3-Ketoglutaryl-[acp] methyl ester + NADPH + H+ <=> 3-Hydroxyglutaryl-[acp] methyl ester + NADP+ (R10116, EC 1.1.1.100). Catalysed by 3-oxoacyl-[acyl-carrier protein] reductase: BCAL0846, fabG2 (BCAL0994), BCAL1425, BCAL2386, BCAL2464, BCAL2624, BCAL2689, fabG1 (BCAL2876), BCAM0568, BCAM0640, BCAM2001.
4) 3-Hydroxyglutaryl-[acp] methyl ester => Enoylglutaryl-[acp] methyl ester. 3-Hydroxyglutaryl-[acp] methyl ester <=> Enoylglutaryl-[acp] methyl ester + H2O (R10117, EC 4.2.1.59). Catalysed by 3-hydroxyacyl-[acyl-carrier-protein] dehydratase: fabZ (BCAL2080).
5) Enoylglutaryl-[acp] methyl ester => Glutaryl-[acp] methyl ester. Reaction R10118. No gene is listed for this step.
6) Glutaryl-[acp] methyl ester => 3-Ketopimeloyl-[acp] methyl ester. Glutaryl-[acp] methyl ester + Malonyl-[acyl-carrier protein] <=> 3-Ketopimeloyl-[acp] methyl ester + CO2 + Acyl-carrier protein (R10119, EC 2.3.1.179, 2.3.1.41). Catalysed by 3-oxoacyl-[acyl-carrier-protein] synthase I: BCAL0838; 3-oxoacyl-[acyl-carrier-protein] synthase II: fabF2, fabF1.
7) 3-Ketopimeloyl-[acp] methyl ester => 3-Hydroxypimeloyl-[acp] methyl ester. 3-Ketopimeloyl-[acp] methyl ester + NADPH + H+ <=> 3-Hydroxypimeloyl-[acp] methyl ester + NADP+ (R10120, EC 1.1.1.100). Catalysed by 3-oxoacyl-[acyl-carrier protein] reductase: BCAL0846, fabG2, BCAL1425, BCAL2386, BCAL2464, BCAL2624, BCAL2689, fabG1, BCAM0568, BCAM0640, BCAM2001.
8) 3-Hydroxypimeloyl-[acp] methyl ester => Enoylpimeloyl-[acp] methyl ester. 3-Hydroxypimeloyl-[acp] methyl ester <=> Enoylpimeloyl-[acp] methyl ester + H2O (R10121, EC 4.2.1.59). Catalysed by 3-hydroxyacyl-[acyl-carrier-protein] dehydratase: fabZ.
9) Enoylpimeloyl-[acp] methyl ester => Pimeloyl-[acyl-carrier protein] methyl ester. Reaction R10122. No gene is listed for this step.
10) Pimeloyl-[acyl-carrier protein] methyl ester => Pimeloyl-[acyl-carrier protein]. Reaction R09725. No gene is listed for this step.

[De novo pyrimidine biosynthesis, glutamine (+ PRPP) => UMP (module M00051, partly present)]
1) L-Glutamine => Carbamoyl phosphate. 2 ATP + L-Glutamine + HCO3- + H2O <=> 2 ADP + Orthophosphate + L-Glutamate + Carbamoyl phosphate (R00575, EC 6.3.5.5). Catalysed by carbamoyl-phosphate synthase large subunit: carB (BCAL1262); carbamoyl-phosphate synthase small subunit: carA (BCAL1260).
2) Carbamoyl phosphate => N-Carbamoyl-L-aspartate. Carbamoyl phosphate + L-Aspartate <=> Orthophosphate + N-Carbamoyl-L-aspartate (R01397, EC 2.1.3.2). Catalysed by aspartate carbamoyltransferase catalytic subunit: pyrB (BCAL3139), pyrB (BCAM2006).
3) N-Carbamoyl-L-aspartate => (S)-Dihydroorotate. (S)-Dihydroorotate + H2O <=> N-Carbamoyl-L-aspartate (R01993, EC 3.5.2.3). Catalysed by dihydroorotase: pyrX (BCAL3138), pyrC (BCAL3351), pyrC (BCAM2521).
4) (S)-Dihydroorotate => Orotate. (S)-Dihydroorotate + Quinone <=> Orotate + Hydroquinone (R01868, EC 1.3.5.2). Catalysed by dihydroorotate dehydrogenase: pyrD (BCAL1611).
5) Orotate + 5-Phospho-alpha-D-ribose 1-diphosphate => Orotidine 5'-phosphate. Orotidine 5'-phosphate + Diphosphate <=> Orotate + 5-Phospho-alpha-D-ribose 1-diphosphate (R01870, EC 2.4.2.10). Catalysed by orotate phosphoribosyltransferase: pyrE (BCAL0204).
6) Orotidine 5'-phosphate => UMP. Orotidine 5'-phosphate <=> UMP + CO2 (R00965, EC 4.1.1.23). Catalysed by orotidine-5'-phosphate decarboxylase: BCAL3400.

[Thiamine biosynthesis, prokaryotes, AIR (+ DXP/glycine) => TMP/TPP (module M00895, partly present)]
1) Sulfur-carrier protein => Adenylyl-[sulfur-carrier protein]. Reaction R07459. No gene is listed for this step.
2) Adenylyl-[sulfur-carrier protein] => Thiocarboxy-[sulfur-carrier protein]. Reaction R07461. No gene is listed for this step.
3) New starting compound: Glycine => Iminoglycine. Glycine + Oxygen <=> Iminoglycine + Hydrogen peroxide (R07463, EC 1.4.3.19). Catalysed by glycine oxidase: thiO (BCAL0297).
4) 1-Deoxy-D-xylulose 5-phosphate + Iminoglycine + Thiocarboxy-[sulfur-carrier protein] => 2-[(2R,5Z)-2-Carboxy-4-methylthiazol-5(2H)-ylidene]ethyl phosphate. 1-Deoxy-D-xylulose 5-phosphate + Iminoglycine + Thiocarboxy-[sulfur-carrier protein] <=> 2-[(2R,5Z)-2-Carboxy-4-methylthiazol-5(2H)-ylidene]ethyl phosphate + Sulfur-carrier protein + 2 H2O (R10247, EC 2.8.1.10). Catalysed by thiazole synthase: thiG (BCAL0299).
5) 2-[(2R,5Z)-2-Carboxy-4-methylthiazol-5(2H)-ylidene]ethyl phosphate => 2-(2-Carboxy-4-methylthiazol-5-yl)ethyl phosphate. Reaction R09977. No gene is listed for this step.
6) New starting compound: Aminoimidazole ribotide => 4-Amino-2-methyl-5-(phosphooxymethyl)pyrimidine. Aminoimidazole ribotide + S-Adenosyl-L-methionine <=> 4-Amino-2-methyl-5-(phosphooxymethyl)pyrimidine + 5'-Deoxyadenosine + L-Methionine + Formate + CO (R03472, EC 4.1.99.17). Catalysed by phosphomethylpyrimidine synthase: thiC (BCAL1104).
7) 4-Amino-2-methyl-5-(phosphooxymethyl)pyrimidine => 4-Amino-5-hydroxymethyl-2-methylpyrimidine diphosphate. ATP + 4-Amino-2-methyl-5-(phosphooxymethyl)pyrimidine <=> ADP + 4-Amino-5-hydroxymethyl-2-methylpyrimidine diphosphate (R04509, EC 2.7.4.7). Catalysed by hydroxymethylpyrimidine/phosphomethylpyrimidine kinase: thiD (BCAL2112), BCAL3145.
8) 4-Amino-5-hydroxymethyl-2-methylpyrimidine diphosphate + 2-(2-Carboxy-4-methylthiazol-5-yl)ethyl phosphate => Thiamin monophosphate. 4-Amino-5-hydroxymethyl-2-methylpyrimidine diphosphate + 2-(2-Carboxy-4-methylthiazol-5-yl)ethyl phosphate <=> Thiamin monophosphate + Diphosphate + CO2 (R10712, EC 2.5.1.3). Catalysed by thiamine-phosphate pyrophosphorylase: thiE (BCAL0300).
9) Thiamin monophosphate => Thiamin diphosphate. ATP + Thiamin monophosphate <=> ADP + Thiamin diphosphate (R00617, EC 2.7.4.16). Catalysed by thiamine-monophosphate kinase: BCAL3396.

[Pyridoxal phosphate biosynthesis, erythrose-4P => pyridoxal-P (module M00124, partly present)]
1) D-Erythrose 4-phosphate <=> 4-Phospho-D-erythronate. Reaction R01825. No gene is listed for this step.
2) 4-Phospho-D-erythronate <=> 2-Oxo-3-hydroxy-4-phosphobutanoate. Reaction R04210. No gene is listed for this step.
3) 2-Oxo-3-hydroxy-4-phosphobutanoate <=> O-Phospho-4-hydroxy-L-threonine. O-Phospho-4-hydroxy-L-threonine + 2-Oxoglutarate <=> 2-Oxo-3-hydroxy-4-phosphobutanoate + L-Glutamate (R05085, EC 2.6.1.52). Catalysed by phosphoserine aminotransferase: serC (BCAL2955).
4) O-Phospho-4-hydroxy-L-threonine => 2-Amino-3-oxo-4-phosphonooxybutyrate. O-Phospho-4-hydroxy-L-threonine + NAD+ <=> 2-Amino-3-oxo-4-phosphonooxybutyrate + NADH + H+ (R05681, EC 1.1.1.262). Catalysed by 4-hydroxythreonine-4-phosphate dehydrogenase: pdxA (BCAL0896), BCAM0106.
5) 2-Amino-3-oxo-4-phosphonooxybutyrate => 3-Amino-2-oxopropyl phosphate. 2-Amino-3-oxo-4-phosphonooxybutyrate <=> 3-Amino-2-oxopropyl phosphate + CO2 (R07406, EC 1.1.1.262). Catalysed by 4-hydroxythreonine-4-phosphate dehydrogenase: pdxA, BCAM0106.
6) 3-Amino-2-oxopropyl phosphate => Pyridoxine phosphate. 3-Amino-2-oxopropyl phosphate + 1-Deoxy-D-xylulose 5-phosphate <=> Pyridoxine phosphate + Orthophosphate + 2 H2O (R05838, EC 2.6.99.2). Catalysed by pyridoxine 5-phosphate synthase: pdxJ2 (BCAL1008), pdxJ1 (BCAL2862).
7) Pyridoxine phosphate => Pyridoxal phosphate. Pyridoxine phosphate + Oxygen <=> Hydrogen peroxide + Pyridoxal phosphate (R00278, EC 1.4.3.5). Catalysed by pyridoxamine 5'-phosphate oxidase: pdxH (BCAL2782), BCAM0526.

[C1-unit interconversion, prokaryotes (module M00140, partly present)]
1) Tetrahydrofolate => 5,10-Methylenetetrahydrofolate. 5,10-Methylenetetrahydrofolate + Glycine + H2O <=> Tetrahydrofolate + L-Serine (R00945, EC 2.1.2.1). Catalysed by glycine hydroxymethyltransferase: glyA (BCAL3197), glyA (BCAM2326).
2) 5,10-Methylenetetrahydrofolate <=> 5,10-Methenyltetrahydrofolate. 5,10-Methylenetetrahydrofolate + NADP+ <=> 5,10-Methenyltetrahydrofolate + NADPH (R01220, EC 1.5.1.5). Catalysed by methylenetetrahydrofolate dehydrogenase (NADP+) / methenyltetrahydrofolate cyclohydrolase: folD (BCAL2212).
3) 5,10-Methenyltetrahydrofolate <=> 10-Formyltetrahydrofolate. 5,10-Methenyltetrahydrofolate + H2O <=> 10-Formyltetrahydrofolate + H+ (R01655, EC 3.5.4.9). Catalysed by methylenetetrahydrofolate dehydrogenase (NADP+) / methenyltetrahydrofolate cyclohydrolase: folD.
4) 10-Formyltetrahydrofolate => Tetrahydrofolate. Reaction R00943. No gene is listed for this step.

[Further reactions]
Demethylmenaquinol => Menaquinol. Demethylmenaquinol + S-Adenosyl-L-methionine <=> Menaquinol + S-Adenosyl-L-homocysteine (R09736, EC 2.1.1.163). Catalysed by demethylmenaquinone methyltransferase / 2-methoxy-6-polyprenyl-1,4-benzoquinol methylase: ubiE.
Coproporphyrin III => Fe-coproporphyrin III. Fe-coproporphyrin III + 2 H+ <=> Coproporphyrin III + Fe2+ (R11329, EC 4.99.1.9). Catalysed by protoporphyrin/coproporphyrin ferrochelatase: BCAL3274.
D-Glucose 1-phosphate => UDP-glucose. UTP + D-Glucose 1-phosphate <=> Diphosphate + UDP-glucose (R00289, EC 2.7.7.9). Catalysed by UTP--glucose-1-phosphate uridylyltransferase: galU (BCAL1447), gtaB (BCAM1010).
UDP-glucose => UDP-glucuronate. UDP-glucose + H2O + 2 NAD+ <=> UDP-glucuronate + 2 NADH + 2 H+ (R00286, EC 1.1.1.22). Catalysed by UDPglucose 6-dehydrogenase: udg (BCAL2946), bceC (BCAM0855), BCAM2034.
L-Gulonate => L-Gulono-1,4-lactone. L-Gulono-1,4-lactone + H2O <=> L-Gulonate (R02933, EC 3.1.1.17). Catalysed by gluconolactonase: BCAM2586.
Thiamin monophosphate => Thiamine. Thiamin monophosphate + H2O <=> Thiamine + Orthophosphate (R02135, EC 3.1.3.1). Catalysed by alkaline phosphatase: BCAM0389, BCAM0390.
3-Aminopropanal => beta-Alanine. 3-Aminopropanal + NAD+ + H2O <=> beta-Alanine + NADH + H+ (R00904, EC 1.2.1.3). Catalysed by aldehyde dehydrogenase (NAD+): BCAL1831, BCAL2623, BCAS0138, BCAS0277, BCAS0396.
8-Amino-7-(carboxyamino)nonanoate => Dethiobiotin. 8-Amino-7-(carboxyamino)nonanoate + ATP <=> Dethiobiotin + ADP + Orthophosphate (R12934, EC 6.3.3.3). Catalysed by dethiobiotin synthetase: bioD.
Chorismate => 4-Amino-4-deoxychorismate. Chorismate + L-Glutamine <=> 4-Amino-4-deoxychorismate + L-Glutamate (R01716, EC 2.6.1.85). Catalysed by para-aminobenzoate synthetase / 4-amino-4-deoxychorismate lyase: BCAL3268.
4-Amino-4-deoxychorismate => 4-Aminobenzoate. 4-Amino-4-deoxychorismate <=> 4-Aminobenzoate + Pyruvate (R05553, EC 4.1.3.38). Catalysed by para-aminobenzoate synthetase / 4-amino-4-deoxychorismate lyase: BCAL3268.
Phylloquinone => Phylloquinol. Phylloquinone + NADH + H+ <=> Phylloquinol + NAD+ (R03816, EC 1.6.5.2). Catalysed by NAD(P)H dehydrogenase (quinone): BCAM0802, BCAS0623; NAD(P)H dehydrogenase (quinone): BCAL0202, BCAL1462, wrbA (BCAS0090), BCAS0502.
Heme => Heme O. Heme + H2O + trans,trans-Farnesyl diphosphate <=> Heme O + Diphosphate (R07411, EC 2.5.1.141). Catalysed by heme o synthase: BCAL0759.
Heme O => Heme A. Heme O + H2O + 2 Acceptor <=> Heme A + 2 Reduced acceptor (R07412, EC 1.17.99.9). Catalysed by heme a synthase: BCAL0758.
GTP => 7,8-Dihydroneopterin 3'-triphosphate. GTP + H2O <=> 7,8-Dihydroneopterin 3'-triphosphate + Formate (R00424, EC 3.5.4.16). Catalysed by GTP cyclohydrolase IA: folE; GTP cyclohydrolase IB: BCAM0912, BCAM2524.
7,8-Dihydroneopterin 3'-triphosphate => 6-Pyruvoyltetrahydropterin. 7,8-Dihydroneopterin 3'-triphosphate <=> 6-Pyruvoyltetrahydropterin + Triphosphate (R04286, EC 4.2.3.12). Catalysed by 6-pyruvoyltetrahydropterin/6-carboxytetrahydropterin synthase: BCAL0475, BCAM2523.
4-Methyl-5-(2-phosphooxyethyl)thiazole + 4-Amino-5-hydroxymethyl-2-methylpyrimidine diphosphate => Thiamin monophosphate. 4-Amino-5-hydroxymethyl-2-methylpyrimidine diphosphate + 4-Methyl-5-(2-phosphooxyethyl)thiazole <=> Diphosphate + Thiamin monophosphate (R03223, EC 2.5.1.3). Catalysed by thiamine-phosphate pyrophosphorylase: thiE.
Menaquinone => Menaquinol. Menaquinone + H+ + NADH <=> Menaquinol + NAD+ (R02964, EC 1.6.5.2). Catalysed by NAD(P)H dehydrogenase (quinone): BCAM0802, BCAS0623; NAD(P)H dehydrogenase (quinone): BCAL0202, BCAL1462, wrbA, BCAS0502.
NAD+ => NADP+. ATP + NAD+ <=> ADP + NADP+ (R00104, EC 2.7.1.23). Catalysed by NAD+ kinase: BCAL3276.
Dihydrofolate <=> Folate. Dihydrofolate + NAD+ <=> Folate + NADH + H+ (R02235, EC 1.5.1.3). Catalysed by dihydrofolate reductase: dfrA.
Folate => Tetrahydrofolate. Tetrahydrofolate + 2 NAD+ <=> Folate + 2 NADH + 2 H+ (R00937, EC 1.5.1.3). Catalysed by dihydrofolate reductase: dfrA.
Tetrahydrofolate <=> THF-L-glutamate. ATP + Tetrahydrofolate + L-Glutamate <=> ADP + Orthophosphate + THF-L-glutamate (R00942, EC 6.3.2.17). Catalysed by dihydrofolate synthase / folylpolyglutamate synthase: folC.
Folate => Tetrahydrofolate. Tetrahydrofolate + 2 NADP+ <=> Folate + 2 NADPH + 2 H+ (R00940, EC 1.5.1.3). Catalysed by dihydrofolate reductase: dfrA.
Dihydrofolate <=> Folate. Dihydrofolate + NADP+ <=> Folate + NADPH + H+ (R02236, EC 1.5.1.3). Catalysed by dihydrofolate reductase: dfrA.
4-Amino-5-hydroxymethyl-2-methylpyrimidine => 4-Amino-2-methyl-5-(phosphooxymethyl)pyrimidine. ATP + 4-Amino-5-hydroxymethyl-2-methylpyrimidine <=> ADP + 4-Amino-2-methyl-5-(phosphooxymethyl)pyrimidine (R03471, EC 2.7.1.49). Catalysed by hydroxymethylpyrimidine/phosphomethylpyrimidine kinase: thiD, BCAL3145.
Enzyme N6-(dihydrolipoyl)lysine <=> Enzyme N6-(lipoyl)lysine. Enzyme N6-(dihydrolipoyl)lysine + NAD+ <=> Enzyme N6-(lipoyl)lysine + NADH + H+ (R07618, EC 1.8.1.4). Catalysed by dihydrolipoyl dehydrogenase: lpdV (BCAL1215), odhL (BCAL1517), BCAL2207.
Pyridoxal <=> Pyridoxal phosphate. ATP + Pyridoxal <=> ADP + Pyridoxal phosphate (R00174, EC 2.7.1.35). Catalysed by pyridoxine kinase: pdxY (BCAL1047).
L-Methionine => S-Adenosyl-L-methionine. Orthophosphate + Diphosphate + S-Adenosyl-L-methionine <=> ATP + L-Methionine + H2O (R00177, EC 2.5.1.6). Catalysed by S-adenosylmethionine synthetase: metK (BCAL0509).
Nicotinamide => Nicotinate. Nicotinamide + H2O <=> Nicotinate + Ammonia (R01268, EC 3.5.1.19). Catalysed by nicotinamidase/pyrazinamidase: BCAL1978.
Nicotinate => Nicotinate D-ribonucleotide. Nicotinate D-ribonucleotide + Diphosphate + ADP + Orthophosphate <=> Nicotinate + 5-Phospho-alpha-D-ribose 1-diphosphate + ATP + H2O + H+ (R01724, EC 6.3.4.21). Catalysed by nicotinate phosphoribosyltransferase: pncB (BCAL0972), BCAL2898.
Cob(I)alamin => Cobamide coenzyme. ATP + Cob(I)alamin <=> Triphosphate + Cobamide coenzyme (R01492, EC 2.5.1.17). Catalysed by cob(I)alamin adenosyltransferase: BCAL3286; cob(I)alamin adenosyltransferase: cobO.
Biopterin => Tetrahydrobiopterin. Tetrahydrobiopterin + 2 NADP+ <=> Biopterin + 2 NADPH + 2 H+ (R01812, EC 1.5.1.33). Catalysed by pteridine reductase: BCAM0054.
Pyridoxine <=> Pyridoxine phosphate. ATP + Pyridoxine <=> ADP + Pyridoxine phosphate (R01909, EC 2.7.1.35). Catalysed by pyridoxine kinase: pdxY.
3-(4-Hydroxyphenyl)pyruvate => Homogentisate. 3-(4-Hydroxyphenyl)pyruvate + Oxygen <=> Homogentisate + CO2 (R02521, EC 1.13.11.27). Catalysed by 4-hydroxyphenylpyruvate dioxygenase: hppD (BCAL0207), BCAM1522.
L-Cysteine => [Enzyme]-S-sulfanylcysteine. [Enzyme]-cysteine + L-Cysteine <=> [Enzyme]-S-sulfanylcysteine + L-Alanine (R07460, EC 2.8.1.7). Catalysed by cysteine desulfurase: iscS (BCAL2198), BCAM0459, BCAM0732.
Reduced FMN => Dimethylbenzimidazole. Reduced FMN + Oxygen <=> Dimethylbenzimidazole + D-Erythrose 4-phosphate + H2O (R09083, EC 1.13.11.79). Catalysed by 5,6-dimethylbenzimidazole synthase: BCAL3180.
Biopterin => 7,8-Dihydrobiopterin. 7,8-Dihydrobiopterin + NADP+ <=> Biopterin + NADPH + H+ (R12644, EC 1.5.1.33). Catalysed by pteridine reductase: BCAM0054.
7,8-Dihydrobiopterin => Tetrahydrobiopterin. Tetrahydrobiopterin + NADP+ <=> 7,8-Dihydrobiopterin + NADPH + H+ (R11765, EC 1.5.1.3, 1.5.1.33). Catalysed by dihydrofolate reductase: dfrA; pteridine reductase: BCAM0054.
THF-polyglutamate <=> THF-polyglutamate. ATP + THF-polyglutamate(n) + L-Glutamate <=> ADP + Orthophosphate + THF-polyglutamate(n+1) (R04241, EC 6.3.2.17). Catalysed by dihydrofolate synthase / folylpolyglutamate synthase: folC.

[Modules complete in this genome]
Riboflavin biosynthesis, plants and bacteria, GTP => riboflavin/FMN/FAD (M00125)
Tetrahydrofolate biosynthesis, GTP => THF (M00126)
Adenine ribonucleotide biosynthesis, IMP => ADP,ATP (M00049)
Pyrimidine ribonucleotide biosynthesis, UMP => UDP/UTP,CDP/CTP (M00052)
NAD biosynthesis, aspartate => quinolinate => NAD (M00115)
Ubiquinone biosynthesis, prokaryotes, chorismate (+ polyprenyl-PP) => ubiquinol (M00117)
Glutathione biosynthesis, glutamate => glutathione (M00118)
Pantothenate biosynthesis, valine/L-aspartate => pantothenate (M00119)
Coenzyme A biosynthesis, pantothenate => CoA (M00120)
Heme biosynthesis, plants and bacteria, glutamate => heme (M00121)
Cobalamin biosynthesis, cobyrinate a,c-diamide => cobalamin (M00122)
Biotin biosynthesis, pimeloyl-ACP/CoA => biotin (M00123)
Lipoic acid biosynthesis, plants and bacteria, octanoyl-ACP => dihydrolipoyl-E2/H (M00881)
Molybdenum cofactor biosynthesis, GTP => molybdenum cofactor (M00880)
